A KEGG organism pathway
Organism: Chlamydia trachomatis F/SW4 (Prokaryotes > Bacteria > Chlamydiota > Chlamydia) (part 1 of 3)
Projected from a reference pathway through KEGG orthologs, so not all of it need apply to this organism.

[Reaction sequence 1]
1) Acetyl-[acyl-carrier protein] + Malonyl-[acyl-carrier protein] <=> Acetoacetyl-[acp]. Acetyl-[acyl-carrier protein] + Malonyl-[acyl-carrier protein] <=> Acetoacetyl-[acp] + CO2 + Acyl-carrier protein (R04355, EC 2.3.1.179). Catalysed by 3-oxoacyl-[acyl-carrier-protein] synthase II: fabF (FSW4_7821).
2) Acetoacetyl-[acp] <=> (3R)-3-Hydroxybutanoyl-[acyl-carrier protein]. (3R)-3-Hydroxybutanoyl-[acyl-carrier protein] + NADP+ <=> Acetoacetyl-[acp] + NADPH + H+ (R04533, EC 1.1.1.100). Catalysed by 3-oxoacyl-[acyl-carrier protein] reductase: fabG (FSW4_2391).
3) (3R)-3-Hydroxybutanoyl-[acyl-carrier protein] <=> But-2-enoyl-[acyl-carrier protein]. (3R)-3-Hydroxybutanoyl-[acyl-carrier protein] <=> But-2-enoyl-[acyl-carrier protein] + H2O (R04428, EC 4.2.1.59). Catalysed by 3-hydroxyacyl-[acyl-carrier-protein] dehydratase: fabZ (FSW4_5421).
4) But-2-enoyl-[acyl-carrier protein] <=> Butyryl-[acp]. Butyryl-[acp] + NAD+ <=> But-2-enoyl-[acyl-carrier protein] + NADH + H+ (R04429, EC 1.3.1.9). Catalysed by enoyl-[acyl-carrier protein] reductase I: fabI (FSW4_1051). Alternatively: Butyryl-[acp] + NADP+ <=> But-2-enoyl-[acyl-carrier protein] + NADPH + H+ (R04430, EC 1.3.1.10). Catalysed by enoyl-[acyl-carrier protein] reductase I: fabI.
5) Butyryl-[acp] + Malonyl-[acyl-carrier protein] <=> 3-Oxohexanoyl-[acp]. Butyryl-[acp] + Malonyl-[acyl-carrier protein] <=> 3-Oxohexanoyl-[acp] + CO2 + Acyl-carrier protein (R04952, EC 2.3.1.179). Catalysed by 3-oxoacyl-[acyl-carrier-protein] synthase II: fabF.
6) 3-Oxohexanoyl-[acp] <=> (3R)-3-Hydroxyhexanoyl-[acyl-carrier protein]. (3R)-3-Hydroxyhexanoyl-[acyl-carrier protein] + NADP+ <=> 3-Oxohexanoyl-[acp] + NADPH + H+ (R04953, EC 1.1.1.100). Catalysed by 3-oxoacyl-[acyl-carrier protein] reductase: fabG.
7) (3R)-3-Hydroxyhexanoyl-[acyl-carrier protein] <=> trans-Hex-2-enoyl-[acp]. (3R)-3-Hydroxyhexanoyl-[acyl-carrier protein] <=> trans-Hex-2-enoyl-[acp] + H2O (R04954, EC 4.2.1.59). Catalysed by 3-hydroxyacyl-[acyl-carrier-protein] dehydratase: fabZ.
8) trans-Hex-2-enoyl-[acp] <=> Hexanoyl-[acp]. Hexanoyl-[acp] + NAD+ <=> trans-Hex-2-enoyl-[acp] + NADH + H+ (R04955, EC 1.3.1.9). Catalysed by enoyl-[acyl-carrier protein] reductase I: fabI. Alternatively: Hexanoyl-[acp] + NADP+ <=> trans-Hex-2-enoyl-[acp] + NADPH + H+ (R04956, EC 1.3.1.10). Catalysed by enoyl-[acyl-carrier protein] reductase I: fabI.
9) Hexanoyl-[acp] + Malonyl-[acyl-carrier protein] <=> 3-Oxooctanoyl-[acp]. Hexanoyl-[acp] + Malonyl-[acyl-carrier protein] <=> 3-Oxooctanoyl-[acp] + CO2 + Acyl-carrier protein (R04957, EC 2.3.1.179). Catalysed by 3-oxoacyl-[acyl-carrier-protein] synthase II: fabF.
10) 3-Oxooctanoyl-[acp] <=> (3R)-3-Hydroxyoctanoyl-[acyl-carrier protein]. (3R)-3-Hydroxyoctanoyl-[acyl-carrier protein] + NADP+ <=> 3-Oxooctanoyl-[acp] + NADPH + H+ (R04536, EC 1.1.1.100). Catalysed by 3-oxoacyl-[acyl-carrier protein] reductase: fabG.
11) (3R)-3-Hydroxyoctanoyl-[acyl-carrier protein] <=> trans-Oct-2-enoyl-[acp]. (3R)-3-Hydroxyoctanoyl-[acyl-carrier protein] <=> trans-Oct-2-enoyl-[acp] + H2O (R04537, EC 4.2.1.59). Catalysed by 3-hydroxyacyl-[acyl-carrier-protein] dehydratase: fabZ.
12) trans-Oct-2-enoyl-[acp] <=> Octanoyl-[acp]. Octanoyl-[acp] + NAD+ <=> trans-Oct-2-enoyl-[acp] + NADH + H+ (R04958, EC 1.3.1.9). Catalysed by enoyl-[acyl-carrier protein] reductase I: fabI. Alternatively: Octanoyl-[acp] + NADP+ <=> trans-Oct-2-enoyl-[acp] + NADPH + H+ (R04959, EC 1.3.1.10). Catalysed by enoyl-[acyl-carrier protein] reductase I: fabI.
13) Octanoyl-[acp] + Malonyl-[acyl-carrier protein] <=> 3-Oxodecanoyl-[acp]. Octanoyl-[acp] + Malonyl-[acyl-carrier protein] <=> 3-Oxodecanoyl-[acp] + CO2 + Acyl-carrier protein (R04960, EC 2.3.1.179). Catalysed by 3-oxoacyl-[acyl-carrier-protein] synthase II: fabF.
14) 3-Oxodecanoyl-[acp] <=> (3R)-3-Hydroxydecanoyl-[acyl-carrier protein]. (3R)-3-Hydroxydecanoyl-[acyl-carrier protein] + NADP+ <=> 3-Oxodecanoyl-[acp] + NADPH (R04534, EC 1.1.1.100). Catalysed by 3-oxoacyl-[acyl-carrier protein] reductase: fabG.
15) (3R)-3-Hydroxydecanoyl-[acyl-carrier protein] <=> trans-Dec-2-enoyl-[acp]. (3R)-3-Hydroxydecanoyl-[acyl-carrier protein] <=> trans-Dec-2-enoyl-[acp] + H2O (R04535, EC 4.2.1.59). Catalysed by 3-hydroxyacyl-[acyl-carrier-protein] dehydratase: fabZ.
16) trans-Dec-2-enoyl-[acp] <=> Decanoyl-[acp]. Decanoyl-[acp] + NAD+ <=> trans-Dec-2-enoyl-[acp] + NADH + H+ (R04961, EC 1.3.1.9). Catalysed by enoyl-[acyl-carrier protein] reductase I: fabI. Alternatively: Decanoyl-[acp] + NADP+ <=> trans-Dec-2-enoyl-[acp] + NADPH + H+ (R04962, EC 1.3.1.10). Catalysed by enoyl-[acyl-carrier protein] reductase I: fabI.
17) Decanoyl-[acp] + Malonyl-[acyl-carrier protein] <=> 3-Oxododecanoyl-[acp]. Decanoyl-[acp] + Malonyl-[acyl-carrier protein] <=> 3-Oxododecanoyl-[acp] + CO2 + Acyl-carrier protein (R04963, EC 2.3.1.179). Catalysed by 3-oxoacyl-[acyl-carrier-protein] synthase II: fabF.
18) 3-Oxododecanoyl-[acp] <=> (3R)-3-Hydroxydodecanoyl-[acyl-carrier protein]. (3R)-3-Hydroxydodecanoyl-[acyl-carrier protein] + NADP+ <=> 3-Oxododecanoyl-[acp] + NADPH + H+ (R04964, EC 1.1.1.100). Catalysed by 3-oxoacyl-[acyl-carrier protein] reductase: fabG.
19) (3R)-3-Hydroxydodecanoyl-[acyl-carrier protein] <=> trans-Dodec-2-enoyl-[acp]. (3R)-3-Hydroxydodecanoyl-[acyl-carrier protein] <=> trans-Dodec-2-enoyl-[acp] + H2O (R04965, EC 4.2.1.59). Catalysed by 3-hydroxyacyl-[acyl-carrier-protein] dehydratase: fabZ.
20) trans-Dodec-2-enoyl-[acp] <=> Dodecanoyl-[acyl-carrier protein]. Dodecanoyl-[acyl-carrier protein] + NAD+ <=> trans-Dodec-2-enoyl-[acp] + NADH + H+ (R04724, EC 1.3.1.9). Catalysed by enoyl-[acyl-carrier protein] reductase I: fabI. Alternatively: Dodecanoyl-[acyl-carrier protein] + NADP+ <=> trans-Dodec-2-enoyl-[acp] + NADPH + H+ (R04725, EC 1.3.1.10). Catalysed by enoyl-[acyl-carrier protein] reductase I: fabI.
21) Dodecanoyl-[acyl-carrier protein] + Malonyl-[acyl-carrier protein] <=> 3-Oxotetradecanoyl-[acp]. Dodecanoyl-[acyl-carrier protein] + Malonyl-[acyl-carrier protein] <=> 3-Oxotetradecanoyl-[acp] + CO2 + Acyl-carrier protein (R04726, EC 2.3.1.179). Catalysed by 3-oxoacyl-[acyl-carrier-protein] synthase II: fabF.
22) 3-Oxotetradecanoyl-[acp] <=> (3R)-3-Hydroxytetradecanoyl-[acyl-carrier protein]. (3R)-3-Hydroxytetradecanoyl-[acyl-carrier protein] + NADP+ <=> 3-Oxotetradecanoyl-[acp] + NADPH + H+ (R04566, EC 1.1.1.100). Catalysed by 3-oxoacyl-[acyl-carrier protein] reductase: fabG.
23) (3R)-3-Hydroxytetradecanoyl-[acyl-carrier protein] <=> trans-Tetradec-2-enoyl-[acp]. (3R)-3-Hydroxytetradecanoyl-[acyl-carrier protein] <=> trans-Tetradec-2-enoyl-[acp] + H2O (R04568, EC 4.2.1.59). Catalysed by 3-hydroxyacyl-[acyl-carrier-protein] dehydratase: fabZ.
24) trans-Tetradec-2-enoyl-[acp] <=> Tetradecanoyl-[acp]. Tetradecanoyl-[acp] + NAD+ <=> trans-Tetradec-2-enoyl-[acp] + NADH + H+ (R04966, EC 1.3.1.9). Catalysed by enoyl-[acyl-carrier protein] reductase I: fabI. Alternatively: Tetradecanoyl-[acp] + NADP+ <=> trans-Tetradec-2-enoyl-[acp] + NADPH + H+ (R04967, EC 1.3.1.10). Catalysed by enoyl-[acyl-carrier protein] reductase I: fabI.
25) Tetradecanoyl-[acp] + Malonyl-[acyl-carrier protein] <=> 3-Oxohexadecanoyl-[acp]. Tetradecanoyl-[acp] + Malonyl-[acyl-carrier protein] <=> 3-Oxohexadecanoyl-[acp] + CO2 + Acyl-carrier protein (R04968, EC 2.3.1.179). Catalysed by 3-oxoacyl-[acyl-carrier-protein] synthase II: fabF.
26) 3-Oxohexadecanoyl-[acp] <=> (3R)-3-Hydroxypalmitoyl-[acyl-carrier protein]. (3R)-3-Hydroxypalmitoyl-[acyl-carrier protein] + NADP+ <=> 3-Oxohexadecanoyl-[acp] + NADPH + H+ (R04543, EC 1.1.1.100). Catalysed by 3-oxoacyl-[acyl-carrier protein] reductase: fabG.
27) (3R)-3-Hydroxypalmitoyl-[acyl-carrier protein] <=> trans-Hexadec-2-enoyl-[acp]. (3R)-3-Hydroxypalmitoyl-[acyl-carrier protein] <=> trans-Hexadec-2-enoyl-[acp] + H2O (R04544, EC 4.2.1.59). Catalysed by 3-hydroxyacyl-[acyl-carrier-protein] dehydratase: fabZ.
28) trans-Hexadec-2-enoyl-[acp] <=> Hexadecanoyl-[acp]. Hexadecanoyl-[acp] + NAD+ <=> trans-Hexadec-2-enoyl-[acp] + NADH + H+ (R04969, EC 1.3.1.9). Catalysed by enoyl-[acyl-carrier protein] reductase I: fabI. Alternatively: Hexadecanoyl-[acp] + NADP+ <=> trans-Hexadec-2-enoyl-[acp] + NADPH + H+ (R04970, EC 1.3.1.10). Catalysed by enoyl-[acyl-carrier protein] reductase I: fabI.

[Reaction sequence 2]
1) beta-D-Glucose 6-phosphate <=> D-Glucono-1,5-lactone 6-phosphate. beta-D-Glucose 6-phosphate + NADP+ <=> D-Glucono-1,5-lactone 6-phosphate + NADPH + H+ (R02736, EC 1.1.1.363, 1.1.1.49). Catalysed by glucose-6-phosphate 1-dehydrogenase: zwf (FSW4_1861). Alternatively: beta-D-Glucose 6-phosphate + NAD+ <=> D-Glucono-1,5-lactone 6-phosphate + NADH + H+ (R10907, EC 1.1.1.363). Catalysed by glucose-6-phosphate 1-dehydrogenase: zwf.
2) D-Glucono-1,5-lactone 6-phosphate <=> 6-Phospho-D-gluconate. D-Glucono-1,5-lactone 6-phosphate + H2O <=> 6-Phospho-D-gluconate (R02035, EC 3.1.1.31). Catalysed by 6-phosphogluconolactonase: devB (FSW4_1871).
3) 6-Phospho-D-gluconate <=> D-Ribulose 5-phosphate. 6-Phospho-D-gluconate + NADP+ <=> D-Ribulose 5-phosphate + CO2 + NADPH + H+ (R01528, EC 1.1.1.44). Catalysed by 6-phosphogluconate dehydrogenase: gnd (FSW4_0641). Alternatively: 6-Phospho-D-gluconate + NAD+ <=> D-Ribulose 5-phosphate + CO2 + NADH + H+ (R10221, EC 1.1.1.343). Catalysed by 6-phosphogluconate dehydrogenase: gnd.
4) D-Ribulose 5-phosphate <=> D-Xylulose 5-phosphate (R01529, EC 5.1.3.1). Catalysed by ribulose-phosphate 3-epimerase: araD (FSW4_1221).
5) From the product of step 3: D-Ribulose 5-phosphate <=> D-Ribose 5-phosphate. D-Ribose 5-phosphate <=> D-Ribulose 5-phosphate (R01056, EC 5.3.1.6). Catalysed by ribose 5-phosphate isomerase A: rpiA (FSW4_2141).
6) D-Ribose 5-phosphate + D-Xylulose 5-phosphate <=> Sedoheptulose 7-phosphate + D-Glyceraldehyde 3-phosphate. Sedoheptulose 7-phosphate + D-Glyceraldehyde 3-phosphate <=> D-Ribose 5-phosphate + D-Xylulose 5-phosphate (R01641, EC 2.2.1.1). Catalysed by transketolase: tktB (FSW4_7621).
7) Sedoheptulose 7-phosphate + D-Glyceraldehyde 3-phosphate <=> D-Erythrose 4-phosphate + D-Fructose 6-phosphate (R08575, EC 2.2.1.2). Catalysed by transaldolase: tal (FSW4_3151).
8) D-Erythrose 4-phosphate + D-Xylulose 5-phosphate <=> D-Fructose 6-phosphate + D-Glyceraldehyde 3-phosphate. D-Fructose 6-phosphate + D-Glyceraldehyde 3-phosphate <=> D-Erythrose 4-phosphate + D-Xylulose 5-phosphate (R01067, EC 2.2.1.1). Catalysed by transketolase: tktB.
9) D-Fructose 6-phosphate <=> alpha-D-Glucose 6-phosphate. alpha-D-Glucose 6-phosphate <=> D-Fructose 6-phosphate (R13199, EC 5.3.1.9). Catalysed by glucose-6-phosphate isomerase: pgi (FSW4_3831).
10) alpha-D-Glucose 6-phosphate <=> beta-D-Glucose 6-phosphate (R02739, EC 5.3.1.9). Catalysed by glucose-6-phosphate isomerase: pgi.

[Reaction sequence 3]
1) L-Glutamate <=> L-Glutamyl-tRNA(Glu). tRNA(Glu) + L-Glutamate + ATP <=> L-Glutamyl-tRNA(Glu) + Diphosphate + AMP (R05578, EC 6.1.1.17). Catalysed by glutamyl-tRNA synthetase: gltX (FSW4_4541).
2) L-Glutamyl-tRNA(Glu) <=> (S)-4-Amino-5-oxopentanoate. L-Glutamyl-tRNA(Glu) + NADPH + H+ <=> (S)-4-Amino-5-oxopentanoate + tRNA(Glu) + NADP+ (R04109, EC 1.2.1.70). Catalysed by glutamyl-tRNA reductase: hemA (FSW4_6741).
3) (S)-4-Amino-5-oxopentanoate <=> 5-Aminolevulinate. 5-Aminolevulinate <=> (S)-4-Amino-5-oxopentanoate (R02272, EC 5.4.3.8). Catalysed by glutamate-1-semialdehyde 2,1-aminomutase: hemL (FSW4_2111).
4) 5-Aminolevulinate <=> Porphobilinogen. 2 5-Aminolevulinate <=> Porphobilinogen + 2 H2O (R00036, EC 4.2.1.24). Catalysed by porphobilinogen synthase: hemB (FSW4_6441).
5) Porphobilinogen <=> Hydroxymethylbilane. 4 Porphobilinogen + H2O <=> Hydroxymethylbilane + 4 Ammonia (R00084, EC 2.5.1.61). Catalysed by hydroxymethylbilane synthase: hemC (FSW4_3011).
6) Hydroxymethylbilane <=> Uroporphyrinogen III. Hydroxymethylbilane <=> Uroporphyrinogen III + H2O (R03165, EC 4.2.1.75). Catalysed by uroporphyrinogen-III synthase: FSW4_4411.
7) Uroporphyrinogen III <=> Coproporphyrinogen III. Uroporphyrinogen III <=> Coproporphyrinogen III + 4 CO2 (R03197, EC 4.1.1.37). Catalysed by uroporphyrinogen decarboxylase: hemE (FSW4_7591).
8) Coproporphyrinogen III <=> Protoporphyrinogen IX. Coproporphyrinogen III + 2 S-Adenosyl-L-methionine <=> Protoporphyrinogen IX + 2 CO2 + 2 L-Methionine + 2 5'-Deoxyadenosine (R06895, EC 1.3.98.3). Catalysed by oxygen-independent coproporphyrinogen III oxidase: hemN_1 (FSW4_7581).
9) Protoporphyrinogen IX <=> Protoporphyrin. Protoporphyrinogen IX + 3 Oxygen <=> Protoporphyrin + 3 Hydrogen peroxide (R03222, EC 1.3.3.4). Catalysed by protoporphyrinogen/coproporphyrinogen III oxidase: hemG (FSW4_7571).
10) Protoporphyrin <=> Heme. Protoporphyrin + Fe2+ <=> Heme + 2 H+ (R00310, EC 4.98.1.1). Catalysed by protoporphyrin/coproporphyrin ferrochelatase: hemZ (FSW4_4941).

[Reaction sequence 4 (genes listed for only part of it)]
1) GTP <=> 2,5-Diamino-6-(5-phospho-D-ribosylamino)pyrimidin-4(3H)-one. GTP + 4 H2O <=> Formate + 2,5-Diamino-6-(5-phospho-D-ribosylamino)pyrimidin-4(3H)-one + 2 Orthophosphate (R00425, EC 3.5.4.25). Catalysed by 3,4-dihydroxy 2-butanone 4-phosphate synthase / GTP cyclohydrolase II: ribA (FSW4_7431).
2) 2,5-Diamino-6-(5-phospho-D-ribosylamino)pyrimidin-4(3H)-one <=> Dihydroneopterin phosphate. 2,5-Diamino-6-(5-phospho-D-ribosylamino)pyrimidin-4(3H)-one <=> Dihydroneopterin phosphate + H2O (R11072, EC 4.2.1.160). Catalysed by 2,5-diamino-6-(5-phospho-D-ribosylamino)pyrimidin-4(3H)-one isomerase/dehydratase: trpC (FSW4_3301).
3) Dihydroneopterin phosphate <=> 7,8-Dihydroneopterin. Reaction R04621. No gene is listed for this step.
4) 7,8-Dihydroneopterin <=> 6-(Hydroxymethyl)-7,8-dihydropterin. 7,8-Dihydroneopterin <=> Glycolaldehyde + 6-(Hydroxymethyl)-7,8-dihydropterin (R03504, EC 4.1.2.25). Catalysed by 7,8-dihydroneopterin aldolase/epimerase/oxygenase: folX (FSW4_6251).
5) 6-(Hydroxymethyl)-7,8-dihydropterin <=> 6-Hydroxymethyl-7,8-dihydropterin diphosphate. ATP + 6-(Hydroxymethyl)-7,8-dihydropterin <=> AMP + 6-Hydroxymethyl-7,8-dihydropterin diphosphate (R03503, EC 2.7.6.3). Catalysed by 2-amino-4-hydroxy-6-hydroxymethyldihydropteridine diphosphokinase / dihydropteroate synthase: folP (FSW4_6241).
6) From the product of step 4: 6-(Hydroxymethyl)-7,8-dihydropterin <=> Dihydropteroate. 6-(Hydroxymethyl)-7,8-dihydropterin + 4-Aminobenzoate <=> Dihydropteroate + H2O (R03066, EC 2.5.1.15). Catalysed by 2-amino-4-hydroxy-6-hydroxymethyldihydropteridine diphosphokinase / dihydropteroate synthase: folP.
7) From the product of step 5: 6-Hydroxymethyl-7,8-dihydropterin diphosphate <=> Dihydropteroate. 6-Hydroxymethyl-7,8-dihydropterin diphosphate + 4-Aminobenzoate <=> Diphosphate + Dihydropteroate (R03067, EC 2.5.1.15). Catalysed by 2-amino-4-hydroxy-6-hydroxymethyldihydropteridine diphosphokinase / dihydropteroate synthase: folP.
8) Dihydropteroate <=> Dihydrofolate. ATP + Dihydropteroate + L-Glutamate <=> ADP + Orthophosphate + Dihydrofolate (R02237, EC 6.3.2.12, 6.3.2.17). Catalysed by dihydrofolate synthase / folylpolyglutamate synthase: FSW4_6221.
9) Dihydrofolate <=> Tetrahydrofolate. Tetrahydrofolate + NAD+ <=> Dihydrofolate + NADH + H+ (R00936, EC 1.5.1.3). Catalysed by dihydrofolate reductase: folA (FSW4_6231). Alternatively: Tetrahydrofolate + NADP+ <=> Dihydrofolate + NADPH + H+ (R00939, EC 1.5.1.3). Catalysed by dihydrofolate reductase: folA.

[Reaction sequence 5]
1) ADP <=> dADP. dADP + Thioredoxin disulfide + H2O <=> Thioredoxin + ADP (R02017, EC 1.17.4.1). Catalysed by ribonucleoside-diphosphate reductase alpha chain: nrdA (FSW4_8421); ribonucleoside-diphosphate reductase beta chain: nrdB (FSW4_8431).
2) dADP <=> dATP. ATP + dADP <=> ADP + dATP (R01137, EC 2.7.4.6). Catalysed by nucleoside-diphosphate kinase: ndk (FSW4_5101).
3) New starting compound: GDP <=> dGDP. dGDP + Thioredoxin disulfide + H2O <=> GDP + Thioredoxin (R02019, EC 1.17.4.1). Catalysed by ribonucleoside-diphosphate reductase alpha chain: nrdA; ribonucleoside-diphosphate reductase beta chain: nrdB.
4) dGDP <=> dGTP. ATP + dGDP <=> ADP + dGTP (R01857, EC 2.7.4.6). Catalysed by nucleoside-diphosphate kinase: ndk.
5) New starting compound: CDP <=> dCDP. dCDP + Thioredoxin disulfide + H2O <=> Thioredoxin + CDP (R02024, EC 1.17.4.1). Catalysed by ribonucleoside-diphosphate reductase alpha chain: nrdA; ribonucleoside-diphosphate reductase beta chain: nrdB.
6) dCDP <=> dCTP. ATP + dCDP <=> ADP + dCTP (R02326, EC 2.7.4.6). Catalysed by nucleoside-diphosphate kinase: ndk.
7) New starting compound: UDP <=> dUDP. dUDP + Thioredoxin disulfide + H2O <=> Thioredoxin + UDP (R02018, EC 1.17.4.1). Catalysed by ribonucleoside-diphosphate reductase alpha chain: nrdA; ribonucleoside-diphosphate reductase beta chain: nrdB.
8) dUDP <=> dUTP. ATP + dUDP <=> ADP + dUTP (R02331, EC 2.7.4.6). Catalysed by nucleoside-diphosphate kinase: ndk.

[Reaction sequence 6]
1) Phosphoenolpyruvate + D-Erythrose 4-phosphate <=> 2-Dehydro-3-deoxy-D-arabino-heptonate 7-phosphate. Phosphoenolpyruvate + D-Erythrose 4-phosphate + H2O <=> 2-Dehydro-3-deoxy-D-arabino-heptonate 7-phosphate + Orthophosphate (R01826, EC 2.5.1.54). Catalysed by 3-deoxy-7-phosphoheptulonate synthase: aroG (FSW4_3871).
2) 2-Dehydro-3-deoxy-D-arabino-heptonate 7-phosphate <=> 3-Dehydroquinate. 2-Dehydro-3-deoxy-D-arabino-heptonate 7-phosphate <=> 3-Dehydroquinate + Orthophosphate (R03083, EC 4.2.3.4). Catalysed by 3-dehydroquinate synthase: aroB (FSW4_3741).
3) 3-Dehydroquinate <=> 3-Dehydroshikimate. 3-Dehydroquinate <=> 3-Dehydroshikimate + H2O (R03084, EC 4.2.1.10). Catalysed by 3-dehydroquinate dehydratase / shikimate dehydrogenase: aroE (FSW4_3751).
4) 3-Dehydroshikimate <=> Shikimate. Shikimate + NADP+ <=> 3-Dehydroshikimate + NADPH + H+ (R02413, EC 1.1.1.25). Catalysed by 3-dehydroquinate dehydratase / shikimate dehydrogenase: aroE.
5) Shikimate <=> Shikimate 3-phosphate. ATP + Shikimate <=> ADP + Shikimate 3-phosphate (R02412, EC 2.7.1.71). Catalysed by shikimate kinase: aroL (FSW4_3721).
6) Shikimate 3-phosphate <=> 5-O-(1-Carboxyvinyl)-3-phosphoshikimate. Phosphoenolpyruvate + Shikimate 3-phosphate <=> Orthophosphate + 5-O-(1-Carboxyvinyl)-3-phosphoshikimate (R03460, EC 2.5.1.19). Catalysed by 3-phosphoshikimate 1-carboxyvinyltransferase: aroA (FSW4_3711).
7) 5-O-(1-Carboxyvinyl)-3-phosphoshikimate <=> Chorismate. 5-O-(1-Carboxyvinyl)-3-phosphoshikimate <=> Chorismate + Orthophosphate (R01714, EC 4.2.3.5). Catalysed by chorismate synthase: aroC (FSW4_3731).

[Reaction sequence 7]
1) D-Fructose 6-phosphate <=> D-Glucosamine 6-phosphate. L-Glutamine + D-Fructose 6-phosphate <=> L-Glutamate + D-Glucosamine 6-phosphate (R00768, EC 2.6.1.16). Catalysed by glutamine---fructose-6-phosphate transaminase (isomerizing): glmS (FSW4_8311).
2) D-Glucosamine 6-phosphate <=> alpha-D-Glucosamine 1-phosphate. alpha-D-Glucosamine 1-phosphate <=> D-Glucosamine 6-phosphate (R02060, EC 5.4.2.10). Catalysed by phosphoglucosamine mutase: FSW4_8301.
3) alpha-D-Glucosamine 1-phosphate <=> N-Acetyl-alpha-D-glucosamine 1-phosphate. Acetyl-CoA + alpha-D-Glucosamine 1-phosphate <=> CoA + N-Acetyl-alpha-D-glucosamine 1-phosphate (R05332, EC 2.3.1.157). Catalysed by bifunctional UDP-N-acetylglucosamine pyrophosphorylase / glucosamine-1-phosphate N-acetyltransferase: glmU (FSW4_6401).
4) N-Acetyl-alpha-D-glucosamine 1-phosphate <=> UDP-N-acetyl-alpha-D-glucosamine. UTP + N-Acetyl-alpha-D-glucosamine 1-phosphate <=> Diphosphate + UDP-N-acetyl-alpha-D-glucosamine (R00416, EC 2.7.7.23). Catalysed by UDP-N-acetylglucosamine/UDP-N-acetylgalactosamine diphosphorylase: FSW4_7271; bifunctional UDP-N-acetylglucosamine pyrophosphorylase / glucosamine-1-phosphate N-acetyltransferase: glmU.
5) UDP-N-acetyl-alpha-D-glucosamine <=> UDP-N-acetyl-3-(1-carboxyvinyl)-D-glucosamine. Phosphoenolpyruvate + UDP-N-acetyl-alpha-D-glucosamine <=> UDP-N-acetyl-3-(1-carboxyvinyl)-D-glucosamine + Orthophosphate (R00660, EC 2.5.1.7). Catalysed by UDP-N-acetylglucosamine 1-carboxyvinyltransferase: murA (FSW4_4641).
6) UDP-N-acetyl-3-(1-carboxyvinyl)-D-glucosamine <=> UDP-N-acetylmuramate. UDP-N-acetylmuramate + NAD+ <=> UDP-N-acetyl-3-(1-carboxyvinyl)-D-glucosamine + NADH + H+ (R03191, EC 1.3.1.98). Catalysed by UDP-N-acetylmuramate dehydrogenase: murB (FSW4_8461). Alternatively: UDP-N-acetylmuramate + NADP+ <=> UDP-N-acetyl-3-(1-carboxyvinyl)-D-glucosamine + NADPH + H+ (R03192, EC 1.3.1.98). Catalysed by UDP-N-acetylmuramate dehydrogenase: murB.

[Reaction sequence 8]
1) Glycerone phosphate <=> D-Glyceraldehyde 3-phosphate. D-Glyceraldehyde 3-phosphate <=> Glycerone phosphate (R01015, EC 5.3.1.1). Catalysed by triosephosphate isomerase (TIM): tpiS (FSW4_3311).
2) D-Glyceraldehyde 3-phosphate <=> 3-Phospho-D-glyceroyl phosphate. D-Glyceraldehyde 3-phosphate + Orthophosphate + NAD+ <=> 3-Phospho-D-glyceroyl phosphate + NADH + H+ (R01061, EC 1.2.1.12). Catalysed by glyceraldehyde 3-phosphate dehydrogenase (phosphorylating): gapA (FSW4_5151).
3) 3-Phospho-D-glyceroyl phosphate <=> 3-Phospho-D-glycerate. ATP + 3-Phospho-D-glycerate <=> ADP + 3-Phospho-D-glyceroyl phosphate (R01512, EC 2.7.2.3). Catalysed by phosphoglycerate kinase: pgk (FSW4_7051).
4) 3-Phospho-D-glycerate <=> 2-Phospho-D-glycerate. 2-Phospho-D-glycerate <=> 3-Phospho-D-glycerate (R01518, EC 5.4.2.11). Catalysed by 2,3-bisphosphoglycerate-dependent phosphoglycerate mutase: pgmA (FSW4_7341).
5) 2-Phospho-D-glycerate <=> Phosphoenolpyruvate. 2-Phospho-D-glycerate <=> Phosphoenolpyruvate + H2O (R00658, EC 4.2.1.11). Catalysed by enolase 1/2/3: eno (FSW4_5971).
6) Phosphoenolpyruvate <=> Pyruvate. ATP + Pyruvate <=> ADP + Phosphoenolpyruvate (R00200, EC 2.7.1.40). Catalysed by pyruvate kinase: pykF (FSW4_3361).

[Reaction sequence 9]
1) UMP <=> UDP. ATP + UMP <=> ADP + UDP (R00158, EC 2.7.4.22). Catalysed by uridylate kinase: pyrH (FSW4_6901).
2) UDP <=> UTP. ATP + UDP <=> ADP + UTP (R00156, EC 2.7.4.6). Catalysed by nucleoside-diphosphate kinase: ndk.
3) UTP <=> CTP. ATP + UTP + Ammonia <=> ADP + Orthophosphate + CTP (R00571, EC 6.3.4.2). Catalysed by CTP synthase: pyrG (FSW4_1841). Alternatively: ATP + UTP + L-Glutamine + H2O <=> ADP + Orthophosphate + CTP + L-Glutamate (R00573, EC 6.3.4.2). Catalysed by CTP synthase: pyrG.
4) CTP <=> CDP. ATP + CDP <=> ADP + CTP (R00570, EC 2.7.4.6). Catalysed by nucleoside-diphosphate kinase: ndk.

[Reaction sequence 10 (genes listed for only part of it)]
1) Acetyl-CoA <=> Malonyl-CoA. ATP + Acetyl-CoA + HCO3- <=> ADP + Orthophosphate + Malonyl-CoA (R00742, EC 6.4.1.2). Catalysed by acetyl-CoA carboxylase, biotin carboxylase subunit: accC (FSW4_1251); acetyl-CoA carboxylase carboxyl transferase subunit alpha: accA (FSW4_2671); acetyl-CoA carboxylase carboxyl transferase subunit beta: accD (FSW4_2951); acetyl-CoA carboxylase biotin carboxyl carrier protein: accB (FSW4_1241).
2) Malonyl-CoA <=> Malonyl-[acyl-carrier protein]. Malonyl-CoA + Acyl-carrier protein <=> CoA + Malonyl-[acyl-carrier protein] (R01626, EC 2.3.1.39). Catalysed by [acyl-carrier-protein] S-malonyltransferase: fabD (FSW4_2401).
3) From the substrate of step 1: Acetyl-CoA <=> Acetyl-[acyl-carrier protein]. Reaction R01624. No gene is listed for this step.
4) Acetyl-[acyl-carrier protein] + Malonyl-[acyl-carrier protein] <=> Acetoacetyl-[acp]. Reaction R04355 (fabF), as in step 1 of reaction sequence 1.
- Alternative to steps 3-4: Acetyl-CoA + Malonyl-[acyl-carrier protein] <=> Acetoacetyl-[acp]. Acetyl-CoA + Malonyl-[acyl-carrier protein] <=> Acetoacetyl-[acp] + CoA + CO2 (R10707, EC 2.3.1.180). Catalysed by 3-oxoacyl-[acyl-carrier-protein] synthase III: fabH (FSW4_2411).

[Reaction sequence 11]
1) Phosphatidate <=> CDP-diacylglycerol. CTP + Phosphatidate <=> Diphosphate + CDP-diacylglycerol (R01799, EC 2.7.7.41). Catalysed by phosphatidate cytidylyltransferase: cdsA (FSW4_4601).
2) CDP-diacylglycerol <=> Phosphatidylserine. CDP-diacylglycerol + L-Serine <=> CMP + Phosphatidylserine (R01800, EC 2.7.8.8). Catalysed by CDP-diacylglycerol---serine O-phosphatidyltransferase: pssA (FSW4_8411).
3) Phosphatidylserine <=> Phosphatidylethanolamine. Phosphatidylserine <=> Phosphatidylethanolamine + CO2 (R02055, EC 4.1.1.65). Catalysed by phosphatidylserine decarboxylase: psdD (FSW4_7111).

[Reaction sequence 12 (genes listed for only part of it)]
1) D-Glucose 1-phosphate <=> UDP-glucose. Reaction R00289. No gene is listed for this step.
2) UDP-glucose <=> Amylose. Reaction R00292. No gene is listed for this step.
3) From the substrate of step 1: D-Glucose 1-phosphate <=> ADP-glucose. ATP + D-Glucose 1-phosphate <=> Diphosphate + ADP-glucose (R00948, EC 2.7.7.27). Catalysed by glucose-1-phosphate adenylyltransferase: glgC (FSW4_4981).
4) ADP-glucose <=> Amylose. ADP-glucose + Amylose <=> ADP + Amylose (R02421, EC 2.4.1.21). Catalysed by starch synthase: glgA (FSW4_8111).
5) Amylose <=> Starch (R02110, EC 2.4.1.18). Catalysed by 1,4-alpha-glucan branching enzyme: glgB (FSW4_8821).

[Reaction sequence 13 (genes listed for only part of it)]
1) CO2 + D-Ribulose 1,5-bisphosphate <=> 3-Phospho-D-glycerate. Reaction R00024. No gene is listed for this step.
2) 3-Phospho-D-glycerate <=> 3-Phospho-D-glyceroyl phosphate. Reaction R01512 (pgk), as in step 3 of reaction sequence 8.
3) 3-Phospho-D-glyceroyl phosphate <=> D-Glyceraldehyde 3-phosphate. Reaction R01061 (gapA), as in step 2 of reaction sequence 8.
4) D-Glyceraldehyde 3-phosphate <=> Glycerone phosphate. Reaction R01015 (tpiS), as in step 1 of reaction sequence 8.
5) D-Glyceraldehyde 3-phosphate + Glycerone phosphate <=> D-Fructose 1,6-bisphosphate. D-Fructose 1,6-bisphosphate <=> Glycerone phosphate + D-Glyceraldehyde 3-phosphate (R01068, EC 4.1.2.13). Catalysed by fructose-bisphosphate aldolase, class I: dhnA (FSW4_2161).
6) D-Fructose 1,6-bisphosphate <=> D-Fructose 6-phosphate. Reaction R00762. No gene is listed for this step.
7) D-Fructose 6-phosphate + D-Glyceraldehyde 3-phosphate <=> D-Erythrose 4-phosphate + D-Xylulose 5-phosphate. Reaction R01067 (tktB), as in step 8 of reaction sequence 2.
8) D-Erythrose 4-phosphate + Glycerone phosphate <=> Sedoheptulose 1,7-bisphosphate. Sedoheptulose 1,7-bisphosphate <=> Glycerone phosphate + D-Erythrose 4-phosphate (R01829, EC 4.1.2.13). Catalysed by fructose-bisphosphate aldolase, class I: dhnA.
9) From the product of step 7: D-Erythrose 4-phosphate + D-Fructose 6-phosphate <=> Sedoheptulose 7-phosphate + D-Glyceraldehyde 3-phosphate. Reaction R08575 (tal), as in step 7 of reaction sequence 2.
10) From the product of step 8: Sedoheptulose 1,7-bisphosphate <=> Sedoheptulose 7-phosphate. Reaction R01845. No gene is listed for this step.
11) Sedoheptulose 7-phosphate + D-Glyceraldehyde 3-phosphate <=> D-Ribose 5-phosphate + D-Xylulose 5-phosphate. Reaction R01641 (tktB), as in step 6 of reaction sequence 2.
12) D-Ribose 5-phosphate <=> D-Ribulose 5-phosphate. Reaction R01056 (rpiA), as in step 5 of reaction sequence 2.
13) From the product of step 11: D-Xylulose 5-phosphate <=> D-Ribulose 5-phosphate. Reaction R01529 (araD), as in step 4 of reaction sequence 2.
14) D-Ribulose 5-phosphate <=> D-Ribulose 1,5-bisphosphate. Reaction R01523. No gene is listed for this step.

[Reaction sequence 14 (genes listed for only part of it)]
1) GTP <=> 2,5-Diamino-6-(5-phospho-D-ribosylamino)pyrimidin-4(3H)-one. Reaction R00425 (ribA), as in step 1 of reaction sequence 4.
2) 2,5-Diamino-6-(5-phospho-D-ribosylamino)pyrimidin-4(3H)-one <=> 5-Amino-6-(5'-phosphoribosylamino)uracil. 2,5-Diamino-6-(5-phospho-D-ribosylamino)pyrimidin-4(3H)-one + H2O <=> 5-Amino-6-(5'-phosphoribosylamino)uracil + Ammonia (R03459, EC 3.5.4.26). Catalysed by diaminohydroxyphosphoribosylaminopyrimidine deaminase / 5-amino-6-(5-phosphoribosylamino)uracil reductase: ribD (FSW4_7421).
3) 5-Amino-6-(5'-phosphoribosylamino)uracil <=> 5-Amino-6-(5'-phospho-D-ribitylamino)uracil. 5-Amino-6-(5'-phospho-D-ribitylamino)uracil + NADP+ <=> 5-Amino-6-(5'-phosphoribosylamino)uracil + NADPH + H+ (R03458, EC 1.1.1.193). Catalysed by diaminohydroxyphosphoribosylaminopyrimidine deaminase / 5-amino-6-(5-phosphoribosylamino)uracil reductase: ribD.
4) 5-Amino-6-(5'-phospho-D-ribitylamino)uracil <=> 5-Amino-6-(1-D-ribitylamino)uracil. Reaction R07280. No gene is listed for this step.

This pathway is Metabolic pathways - Chlamydia trachomatis F/SW4.
KEGG pathway cfs01100
Class: Pathway map
